One subsystem of The Consensus Genome-Scale Metabolic Model of Yeast (vttresearch/Comp2GPR), a genome-scale metabolic model of Saccharomyces cerevisiae S288C: 72 reactions and 99 genes (part 5 of 5).

reaction | equation | compartment | EC | gene rule | PMID
1-phosphatidyl-1D-myo-inositol (1-16:1, 2-18:1) transport, cytoplasm-ER membrane | 1-phosphatidyl-1D-myo-inositol (1-16:1, 2-18:1) [cytoplasm] <-> 1-phosphatidyl-1D-myo-inositol (1-16:1, 2-18:1) [endoplasmic reticulum membrane] | several | - | (COX9 [YDL067C] and COX3 [Q0275] and COX12 [YLR038C] and COX13 [YGL191W] and COX2 [Q0250] and COX1 [Q0045] and COX4 [YGL187C]) or (QCR10 [YHR001W-A] and COX3 [Q0275] and COX2 [Q0250]) or (COX3 [Q0275] and COX12 [YLR038C] and COX2 [Q0250] and COX6 [YHR051W] and COX1 [Q0045]) or (COX9 [YDL067C] and COX3 [Q0275] and COX12 [YLR038C] and COX2 [Q0250] and COX8 [YLR395C]) or (COX9 [YDL067C] and COX3 [Q0275] and COX12 [YLR038C] and COX2 [Q0250] and COX7 [YMR256C]) or (COX5A [YNL052W] and COX9 [YDL067C] and COX3 [Q0275] and COX12 [YLR038C] and COX2 [Q0250]) or (DHH1 [YDL160C] and COX3 [Q0275]) or (SSL2 [YIL143C] and RAD3 [YER171W] and COX3 [Q0275] and COX7 [YMR256C]) or (MCM6 [YGL201C] and COX7 [YMR256C] and MCM2 [YBL023C]) or (MCM7 [YBR202W] and COX7 [YMR256C] and MCM2 [YBL023C]) or (DHR2 [YKL078W] and FAL1 [YDR021W]) or (RVB1 [YDR190C] and RVB2 [YPL235W] and SWR1 [YDR334W]) or (INO80 [YGL150C] and RVB1 [YDR190C]) or (COX7 [YMR256C] and MCM3 [YEL032W] and MCM2 [YBL023C]) or (SSL2 [YIL143C] and QCR10 [YHR001W-A] and RAD3 [YER171W]) or (DBP5 [YOR046C] and RAD3 [YER171W]) or (BRR2 [YER172C] and PRP28 [YDR243C]) or (COX6 [YHR051W] and COX9 [YDL067C] and COX12 [YLR038C]) or (COX1 [Q0045] and ATP2 [YJR121W]) or (LHS1 [YKL073W] and KAR2 [YJL034W]) or (COX7 [YMR256C] and MCM5 [YLR274W]) or (COX6 [YHR051W] and AFG2 [YLR397C] and COX12 [YLR038C]) or (MCM4 [YPR019W] and COX7 [YMR256C]) or YND1 [YER005W] or YCF1 [YDR135C] or DED1 [YOR204W] or DBP3 [YGL078C] or PCA1 [YBR295W] or ENA1 [YDR040C] or CHL1 [YPL008W] or FUN30 [YAL019W] or DBP8 [YHR169W] or YRF1-3 [YGR296W] or DBP1 [YPL119C] or HAS1 [YMR290C] or YLR419W or STE6 [YKL209C] or YRF1-2 [YER190W] or YIL177C or YLL066C or PRP22 [YER013W] or ROK1 [YGL171W] or STH1 [YIL126W] or SPB4 [YFL002C] or VMA1 [YDL185W] or SPF1 [YEL031W] or SKI2 [YLR398C] or YRF1-5 [YLR467W] or PMA1 [YGL008C] or PRP43 [YGL120C] or SSB1 [YDL229W] or DRS1 [YLL008W] or CDC48 [YDL126C] or RAD26 [YJR035W] or YJL225C or YRF1-4 [YLR466W] or YPR204W or CCC2 [YDR270W] or DNA2 [YHR164C] or ECM32 [YER176W] or RAD54 [YGL163C] or YRF1-7 [YPL283C] or PMR1 [YGL167C] or HCA4 [YJL033W] or YBT1 [YLL048C] or RRM3 [YHR031C] or YPK9 [YOR291W] or YLL067C or PIF1 [YML061C] or TIF1 [YKR059W] or YRF1-1 [YDR545W] or SLH1 [YGR271W] or TIF2 [YJL138C] or DBP10 [YDL031W] or SSB2 [YNL209W] or YEL077C or SUV3 [YPL029W] or YRF1-8 [YOR396W] or YML133C or SGS1 [YMR190C] or SUB2 [YDL084W] or DBP6 [YNR038W] or RRP3 [YHR065C] or DBP2 [YNL112W] or HCS1 [YKL017C] or YRF1-6 [YNL339C] or MSS116 [YDR194C] or ECM16 [YMR128W] | -
1-phosphatidyl-1D-myo-inositol (1-18:0, 2-18:1) transport, cytoplasm-ER membrane | 1-phosphatidyl-1D-myo-inositol (1-18:0, 2-18:1) [cytoplasm] <-> 1-phosphatidyl-1D-myo-inositol (1-18:0, 2-18:1) [endoplasmic reticulum membrane] | several | - | (COX9 [YDL067C] and COX3 [Q0275] and COX12 [YLR038C] and COX13 [YGL191W] and COX2 [Q0250] and COX1 [Q0045] and COX4 [YGL187C]) or (QCR10 [YHR001W-A] and COX3 [Q0275] and COX2 [Q0250]) or (COX3 [Q0275] and COX12 [YLR038C] and COX2 [Q0250] and COX6 [YHR051W] and COX1 [Q0045]) or (COX9 [YDL067C] and COX3 [Q0275] and COX12 [YLR038C] and COX2 [Q0250] and COX8 [YLR395C]) or (COX9 [YDL067C] and COX3 [Q0275] and COX12 [YLR038C] and COX2 [Q0250] and COX7 [YMR256C]) or (COX5A [YNL052W] and COX9 [YDL067C] and COX3 [Q0275] and COX12 [YLR038C] and COX2 [Q0250]) or (DHH1 [YDL160C] and COX3 [Q0275]) or (SSL2 [YIL143C] and RAD3 [YER171W] and COX3 [Q0275] and COX7 [YMR256C]) or (MCM6 [YGL201C] and COX7 [YMR256C] and MCM2 [YBL023C]) or (MCM7 [YBR202W] and COX7 [YMR256C] and MCM2 [YBL023C]) or (DHR2 [YKL078W] and FAL1 [YDR021W]) or (RVB1 [YDR190C] and RVB2 [YPL235W] and SWR1 [YDR334W]) or (INO80 [YGL150C] and RVB1 [YDR190C]) or (COX7 [YMR256C] and MCM3 [YEL032W] and MCM2 [YBL023C]) or (SSL2 [YIL143C] and QCR10 [YHR001W-A] and RAD3 [YER171W]) or (DBP5 [YOR046C] and RAD3 [YER171W]) or (BRR2 [YER172C] and PRP28 [YDR243C]) or (COX6 [YHR051W] and COX9 [YDL067C] and COX12 [YLR038C]) or (COX1 [Q0045] and ATP2 [YJR121W]) or (LHS1 [YKL073W] and KAR2 [YJL034W]) or (COX7 [YMR256C] and MCM5 [YLR274W]) or (COX6 [YHR051W] and AFG2 [YLR397C] and COX12 [YLR038C]) or (MCM4 [YPR019W] and COX7 [YMR256C]) or YND1 [YER005W] or YCF1 [YDR135C] or DED1 [YOR204W] or DBP3 [YGL078C] or PCA1 [YBR295W] or ENA1 [YDR040C] or CHL1 [YPL008W] or FUN30 [YAL019W] or DBP8 [YHR169W] or YRF1-3 [YGR296W] or DBP1 [YPL119C] or HAS1 [YMR290C] or YLR419W or STE6 [YKL209C] or YRF1-2 [YER190W] or YIL177C or YLL066C or PRP22 [YER013W] or ROK1 [YGL171W] or STH1 [YIL126W] or SPB4 [YFL002C] or VMA1 [YDL185W] or SPF1 [YEL031W] or SKI2 [YLR398C] or YRF1-5 [YLR467W] or PMA1 [YGL008C] or PRP43 [YGL120C] or SSB1 [YDL229W] or DRS1 [YLL008W] or CDC48 [YDL126C] or RAD26 [YJR035W] or YJL225C or YRF1-4 [YLR466W] or YPR204W or CCC2 [YDR270W] or DNA2 [YHR164C] or ECM32 [YER176W] or RAD54 [YGL163C] or YRF1-7 [YPL283C] or PMR1 [YGL167C] or HCA4 [YJL033W] or YBT1 [YLL048C] or RRM3 [YHR031C] or YPK9 [YOR291W] or YLL067C or PIF1 [YML061C] or TIF1 [YKR059W] or YRF1-1 [YDR545W] or SLH1 [YGR271W] or TIF2 [YJL138C] or DBP10 [YDL031W] or SSB2 [YNL209W] or YEL077C or SUV3 [YPL029W] or YRF1-8 [YOR396W] or YML133C or SGS1 [YMR190C] or SUB2 [YDL084W] or DBP6 [YNR038W] or RRP3 [YHR065C] or DBP2 [YNL112W] or HCS1 [YKL017C] or YRF1-6 [YNL339C] or MSS116 [YDR194C] or ECM16 [YMR128W] | -
1-phosphatidyl-1D-myo-inositol (1-18:1, 2-18:1) transport, cytoplasm-ER membrane | 1-phosphatidyl-1D-myo-inositol (1-18:1, 2-18:1) [cytoplasm] <-> 1-phosphatidyl-1D-myo-inositol (1-18:1, 2-18:1) [endoplasmic reticulum membrane] | several | - | (COX9 [YDL067C] and COX3 [Q0275] and COX12 [YLR038C] and COX13 [YGL191W] and COX2 [Q0250] and COX1 [Q0045] and COX4 [YGL187C]) or (QCR10 [YHR001W-A] and COX3 [Q0275] and COX2 [Q0250]) or (COX3 [Q0275] and COX12 [YLR038C] and COX2 [Q0250] and COX6 [YHR051W] and COX1 [Q0045]) or (COX9 [YDL067C] and COX3 [Q0275] and COX12 [YLR038C] and COX2 [Q0250] and COX8 [YLR395C]) or (COX9 [YDL067C] and COX3 [Q0275] and COX12 [YLR038C] and COX2 [Q0250] and COX7 [YMR256C]) or (COX5A [YNL052W] and COX9 [YDL067C] and COX3 [Q0275] and COX12 [YLR038C] and COX2 [Q0250]) or (DHH1 [YDL160C] and COX3 [Q0275]) or (SSL2 [YIL143C] and RAD3 [YER171W] and COX3 [Q0275] and COX7 [YMR256C]) or (MCM6 [YGL201C] and COX7 [YMR256C] and MCM2 [YBL023C]) or (MCM7 [YBR202W] and COX7 [YMR256C] and MCM2 [YBL023C]) or (DHR2 [YKL078W] and FAL1 [YDR021W]) or (RVB1 [YDR190C] and RVB2 [YPL235W] and SWR1 [YDR334W]) or (INO80 [YGL150C] and RVB1 [YDR190C]) or (COX7 [YMR256C] and MCM3 [YEL032W] and MCM2 [YBL023C]) or (SSL2 [YIL143C] and QCR10 [YHR001W-A] and RAD3 [YER171W]) or (DBP5 [YOR046C] and RAD3 [YER171W]) or (BRR2 [YER172C] and PRP28 [YDR243C]) or (COX6 [YHR051W] and COX9 [YDL067C] and COX12 [YLR038C]) or (COX1 [Q0045] and ATP2 [YJR121W]) or (LHS1 [YKL073W] and KAR2 [YJL034W]) or (COX7 [YMR256C] and MCM5 [YLR274W]) or (COX6 [YHR051W] and AFG2 [YLR397C] and COX12 [YLR038C]) or (MCM4 [YPR019W] and COX7 [YMR256C]) or YND1 [YER005W] or YCF1 [YDR135C] or DED1 [YOR204W] or DBP3 [YGL078C] or PCA1 [YBR295W] or ENA1 [YDR040C] or CHL1 [YPL008W] or FUN30 [YAL019W] or DBP8 [YHR169W] or YRF1-3 [YGR296W] or DBP1 [YPL119C] or HAS1 [YMR290C] or YLR419W or STE6 [YKL209C] or YRF1-2 [YER190W] or YIL177C or YLL066C or PRP22 [YER013W] or ROK1 [YGL171W] or STH1 [YIL126W] or SPB4 [YFL002C] or VMA1 [YDL185W] or SPF1 [YEL031W] or SKI2 [YLR398C] or YRF1-5 [YLR467W] or PMA1 [YGL008C] or PRP43 [YGL120C] or SSB1 [YDL229W] or DRS1 [YLL008W] or CDC48 [YDL126C] or RAD26 [YJR035W] or YJL225C or YRF1-4 [YLR466W] or YPR204W or CCC2 [YDR270W] or DNA2 [YHR164C] or ECM32 [YER176W] or RAD54 [YGL163C] or YRF1-7 [YPL283C] or PMR1 [YGL167C] or HCA4 [YJL033W] or YBT1 [YLL048C] or RRM3 [YHR031C] or YPK9 [YOR291W] or YLL067C or PIF1 [YML061C] or TIF1 [YKR059W] or YRF1-1 [YDR545W] or SLH1 [YGR271W] or TIF2 [YJL138C] or DBP10 [YDL031W] or SSB2 [YNL209W] or YEL077C or SUV3 [YPL029W] or YRF1-8 [YOR396W] or YML133C or SGS1 [YMR190C] or SUB2 [YDL084W] or DBP6 [YNR038W] or RRP3 [YHR065C] or DBP2 [YNL112W] or HCS1 [YKL017C] or YRF1-6 [YNL339C] or MSS116 [YDR194C] or ECM16 [YMR128W] | -
sn-glycero-3-phosphocholine transport, ER membrane-cytoplasm | sn-glycero-3-phosphocholine [endoplasmic reticulum membrane] <-> sn-glycero-3-phosphocholine [cytoplasm] | several | - | (COX9 [YDL067C] and COX3 [Q0275] and COX12 [YLR038C] and COX13 [YGL191W] and COX2 [Q0250] and COX1 [Q0045] and COX4 [YGL187C]) or (QCR10 [YHR001W-A] and COX3 [Q0275] and COX2 [Q0250]) or (COX3 [Q0275] and COX12 [YLR038C] and COX2 [Q0250] and COX6 [YHR051W] and COX1 [Q0045]) or (COX9 [YDL067C] and COX3 [Q0275] and COX12 [YLR038C] and COX2 [Q0250] and COX8 [YLR395C]) or (COX9 [YDL067C] and COX3 [Q0275] and COX12 [YLR038C] and COX2 [Q0250] and COX7 [YMR256C]) or (COX5A [YNL052W] and COX9 [YDL067C] and COX3 [Q0275] and COX12 [YLR038C] and COX2 [Q0250]) or (DHH1 [YDL160C] and COX3 [Q0275]) or (SSL2 [YIL143C] and RAD3 [YER171W] and COX3 [Q0275] and COX7 [YMR256C]) or (MCM6 [YGL201C] and COX7 [YMR256C] and MCM2 [YBL023C]) or (MCM7 [YBR202W] and COX7 [YMR256C] and MCM2 [YBL023C]) or (DHR2 [YKL078W] and FAL1 [YDR021W]) or (RVB1 [YDR190C] and RVB2 [YPL235W] and SWR1 [YDR334W]) or (INO80 [YGL150C] and RVB1 [YDR190C]) or (COX7 [YMR256C] and MCM3 [YEL032W] and MCM2 [YBL023C]) or (SSL2 [YIL143C] and QCR10 [YHR001W-A] and RAD3 [YER171W]) or (DBP5 [YOR046C] and RAD3 [YER171W]) or (BRR2 [YER172C] and PRP28 [YDR243C]) or (COX6 [YHR051W] and COX9 [YDL067C] and COX12 [YLR038C]) or (COX1 [Q0045] and ATP2 [YJR121W]) or (LHS1 [YKL073W] and KAR2 [YJL034W]) or (COX7 [YMR256C] and MCM5 [YLR274W]) or (COX6 [YHR051W] and AFG2 [YLR397C] and COX12 [YLR038C]) or (MCM4 [YPR019W] and COX7 [YMR256C]) or YND1 [YER005W] or YCF1 [YDR135C] or DED1 [YOR204W] or DBP3 [YGL078C] or PCA1 [YBR295W] or ENA1 [YDR040C] or CHL1 [YPL008W] or FUN30 [YAL019W] or DBP8 [YHR169W] or YRF1-3 [YGR296W] or DBP1 [YPL119C] or HAS1 [YMR290C] or YLR419W or STE6 [YKL209C] or YRF1-2 [YER190W] or YIL177C or YLL066C or PRP22 [YER013W] or ROK1 [YGL171W] or STH1 [YIL126W] or SPB4 [YFL002C] or VMA1 [YDL185W] or SPF1 [YEL031W] or SKI2 [YLR398C] or YRF1-5 [YLR467W] or PMA1 [YGL008C] or PRP43 [YGL120C] or SSB1 [YDL229W] or DRS1 [YLL008W] or CDC48 [YDL126C] or RAD26 [YJR035W] or YJL225C or YRF1-4 [YLR466W] or YPR204W or CCC2 [YDR270W] or DNA2 [YHR164C] or ECM32 [YER176W] or RAD54 [YGL163C] or YRF1-7 [YPL283C] or PMR1 [YGL167C] or HCA4 [YJL033W] or YBT1 [YLL048C] or RRM3 [YHR031C] or YPK9 [YOR291W] or YLL067C or PIF1 [YML061C] or TIF1 [YKR059W] or YRF1-1 [YDR545W] or SLH1 [YGR271W] or TIF2 [YJL138C] or DBP10 [YDL031W] or SSB2 [YNL209W] or YEL077C or SUV3 [YPL029W] or YRF1-8 [YOR396W] or YML133C or SGS1 [YMR190C] or SUB2 [YDL084W] or DBP6 [YNR038W] or RRP3 [YHR065C] or DBP2 [YNL112W] or HCS1 [YKL017C] or YRF1-6 [YNL339C] or MSS116 [YDR194C] or ECM16 [YMR128W] | -
ergosterol ester transport, ER membrane-cytoplasm | ergosterol ester backbone [endoplasmic reticulum membrane] <-> ergosterol ester backbone [cytoplasm] | several | - | (COX9 [YDL067C] and COX3 [Q0275] and COX12 [YLR038C] and COX13 [YGL191W] and COX2 [Q0250] and COX1 [Q0045] and COX4 [YGL187C]) or (QCR10 [YHR001W-A] and COX3 [Q0275] and COX2 [Q0250]) or (COX3 [Q0275] and COX12 [YLR038C] and COX2 [Q0250] and COX6 [YHR051W] and COX1 [Q0045]) or (COX9 [YDL067C] and COX3 [Q0275] and COX12 [YLR038C] and COX2 [Q0250] and COX8 [YLR395C]) or (COX9 [YDL067C] and COX3 [Q0275] and COX12 [YLR038C] and COX2 [Q0250] and COX7 [YMR256C]) or (COX5A [YNL052W] and COX9 [YDL067C] and COX3 [Q0275] and COX12 [YLR038C] and COX2 [Q0250]) or (DHH1 [YDL160C] and COX3 [Q0275]) or (SSL2 [YIL143C] and RAD3 [YER171W] and COX3 [Q0275] and COX7 [YMR256C]) or (MCM6 [YGL201C] and COX7 [YMR256C] and MCM2 [YBL023C]) or (MCM7 [YBR202W] and COX7 [YMR256C] and MCM2 [YBL023C]) or (DHR2 [YKL078W] and FAL1 [YDR021W]) or (RVB1 [YDR190C] and RVB2 [YPL235W] and SWR1 [YDR334W]) or (INO80 [YGL150C] and RVB1 [YDR190C]) or (COX7 [YMR256C] and MCM3 [YEL032W] and MCM2 [YBL023C]) or (SSL2 [YIL143C] and QCR10 [YHR001W-A] and RAD3 [YER171W]) or (DBP5 [YOR046C] and RAD3 [YER171W]) or (BRR2 [YER172C] and PRP28 [YDR243C]) or (COX6 [YHR051W] and COX9 [YDL067C] and COX12 [YLR038C]) or (COX1 [Q0045] and ATP2 [YJR121W]) or (LHS1 [YKL073W] and KAR2 [YJL034W]) or (COX7 [YMR256C] and MCM5 [YLR274W]) or (COX6 [YHR051W] and AFG2 [YLR397C] and COX12 [YLR038C]) or (MCM4 [YPR019W] and COX7 [YMR256C]) or YND1 [YER005W] or YCF1 [YDR135C] or DED1 [YOR204W] or DBP3 [YGL078C] or PCA1 [YBR295W] or ENA1 [YDR040C] or CHL1 [YPL008W] or FUN30 [YAL019W] or DBP8 [YHR169W] or YRF1-3 [YGR296W] or DBP1 [YPL119C] or HAS1 [YMR290C] or YLR419W or STE6 [YKL209C] or YRF1-2 [YER190W] or YIL177C or YLL066C or PRP22 [YER013W] or ROK1 [YGL171W] or STH1 [YIL126W] or SPB4 [YFL002C] or VMA1 [YDL185W] or SPF1 [YEL031W] or SKI2 [YLR398C] or YRF1-5 [YLR467W] or PMA1 [YGL008C] or PRP43 [YGL120C] or SSB1 [YDL229W] or DRS1 [YLL008W] or CDC48 [YDL126C] or RAD26 [YJR035W] or YJL225C or YRF1-4 [YLR466W] or YPR204W or CCC2 [YDR270W] or DNA2 [YHR164C] or ECM32 [YER176W] or RAD54 [YGL163C] or YRF1-7 [YPL283C] or PMR1 [YGL167C] or HCA4 [YJL033W] or YBT1 [YLL048C] or RRM3 [YHR031C] or YPK9 [YOR291W] or YLL067C or PIF1 [YML061C] or TIF1 [YKR059W] or YRF1-1 [YDR545W] or SLH1 [YGR271W] or TIF2 [YJL138C] or DBP10 [YDL031W] or SSB2 [YNL209W] or YEL077C or SUV3 [YPL029W] or YRF1-8 [YOR396W] or YML133C or SGS1 [YMR190C] or SUB2 [YDL084W] or DBP6 [YNR038W] or RRP3 [YHR065C] or DBP2 [YNL112W] or HCS1 [YKL017C] or YRF1-6 [YNL339C] or MSS116 [YDR194C] or ECM16 [YMR128W] | -
phosphatidyl-L-serine transport, ER membrane-cytoplasm | phosphatidyl-L-serine backbone [endoplasmic reticulum membrane] <-> phosphatidyl-L-serine backbone [cytoplasm] | several | - | (COX9 [YDL067C] and COX3 [Q0275] and COX12 [YLR038C] and COX13 [YGL191W] and COX2 [Q0250] and COX1 [Q0045] and COX4 [YGL187C]) or (QCR10 [YHR001W-A] and COX3 [Q0275] and COX2 [Q0250]) or (COX3 [Q0275] and COX12 [YLR038C] and COX2 [Q0250] and COX6 [YHR051W] and COX1 [Q0045]) or (COX9 [YDL067C] and COX3 [Q0275] and COX12 [YLR038C] and COX2 [Q0250] and COX8 [YLR395C]) or (COX9 [YDL067C] and COX3 [Q0275] and COX12 [YLR038C] and COX2 [Q0250] and COX7 [YMR256C]) or (COX5A [YNL052W] and COX9 [YDL067C] and COX3 [Q0275] and COX12 [YLR038C] and COX2 [Q0250]) or (DHH1 [YDL160C] and COX3 [Q0275]) or (SSL2 [YIL143C] and RAD3 [YER171W] and COX3 [Q0275] and COX7 [YMR256C]) or (MCM6 [YGL201C] and COX7 [YMR256C] and MCM2 [YBL023C]) or (MCM7 [YBR202W] and COX7 [YMR256C] and MCM2 [YBL023C]) or (DHR2 [YKL078W] and FAL1 [YDR021W]) or (RVB1 [YDR190C] and RVB2 [YPL235W] and SWR1 [YDR334W]) or (INO80 [YGL150C] and RVB1 [YDR190C]) or (COX7 [YMR256C] and MCM3 [YEL032W] and MCM2 [YBL023C]) or (SSL2 [YIL143C] and QCR10 [YHR001W-A] and RAD3 [YER171W]) or (DBP5 [YOR046C] and RAD3 [YER171W]) or (BRR2 [YER172C] and PRP28 [YDR243C]) or (COX6 [YHR051W] and COX9 [YDL067C] and COX12 [YLR038C]) or (COX1 [Q0045] and ATP2 [YJR121W]) or (LHS1 [YKL073W] and KAR2 [YJL034W]) or (COX7 [YMR256C] and MCM5 [YLR274W]) or (COX6 [YHR051W] and AFG2 [YLR397C] and COX12 [YLR038C]) or (MCM4 [YPR019W] and COX7 [YMR256C]) or YND1 [YER005W] or YCF1 [YDR135C] or DED1 [YOR204W] or DBP3 [YGL078C] or PCA1 [YBR295W] or ENA1 [YDR040C] or CHL1 [YPL008W] or FUN30 [YAL019W] or DBP8 [YHR169W] or YRF1-3 [YGR296W] or DBP1 [YPL119C] or HAS1 [YMR290C] or YLR419W or STE6 [YKL209C] or YRF1-2 [YER190W] or YIL177C or YLL066C or PRP22 [YER013W] or ROK1 [YGL171W] or STH1 [YIL126W] or SPB4 [YFL002C] or VMA1 [YDL185W] or SPF1 [YEL031W] or SKI2 [YLR398C] or YRF1-5 [YLR467W] or PMA1 [YGL008C] or PRP43 [YGL120C] or SSB1 [YDL229W] or DRS1 [YLL008W] or CDC48 [YDL126C] or RAD26 [YJR035W] or YJL225C or YRF1-4 [YLR466W] or YPR204W or CCC2 [YDR270W] or DNA2 [YHR164C] or ECM32 [YER176W] or RAD54 [YGL163C] or YRF1-7 [YPL283C] or PMR1 [YGL167C] or HCA4 [YJL033W] or YBT1 [YLL048C] or RRM3 [YHR031C] or YPK9 [YOR291W] or YLL067C or PIF1 [YML061C] or TIF1 [YKR059W] or YRF1-1 [YDR545W] or SLH1 [YGR271W] or TIF2 [YJL138C] or DBP10 [YDL031W] or SSB2 [YNL209W] or YEL077C or SUV3 [YPL029W] or YRF1-8 [YOR396W] or YML133C or SGS1 [YMR190C] or SUB2 [YDL084W] or DBP6 [YNR038W] or RRP3 [YHR065C] or DBP2 [YNL112W] or HCS1 [YKL017C] or YRF1-6 [YNL339C] or MSS116 [YDR194C] or ECM16 [YMR128W] | -
phosphatidylcholine transport, ER membrane-cytoplasm | phosphatidylcholine backbone [endoplasmic reticulum membrane] <-> phosphatidylcholine backbone [cytoplasm] | several | - | (COX9 [YDL067C] and COX3 [Q0275] and COX12 [YLR038C] and COX13 [YGL191W] and COX2 [Q0250] and COX1 [Q0045] and COX4 [YGL187C]) or (QCR10 [YHR001W-A] and COX3 [Q0275] and COX2 [Q0250]) or (COX3 [Q0275] and COX12 [YLR038C] and COX2 [Q0250] and COX6 [YHR051W] and COX1 [Q0045]) or (COX9 [YDL067C] and COX3 [Q0275] and COX12 [YLR038C] and COX2 [Q0250] and COX8 [YLR395C]) or (COX9 [YDL067C] and COX3 [Q0275] and COX12 [YLR038C] and COX2 [Q0250] and COX7 [YMR256C]) or (COX5A [YNL052W] and COX9 [YDL067C] and COX3 [Q0275] and COX12 [YLR038C] and COX2 [Q0250]) or (DHH1 [YDL160C] and COX3 [Q0275]) or (SSL2 [YIL143C] and RAD3 [YER171W] and COX3 [Q0275] and COX7 [YMR256C]) or (MCM6 [YGL201C] and COX7 [YMR256C] and MCM2 [YBL023C]) or (MCM7 [YBR202W] and COX7 [YMR256C] and MCM2 [YBL023C]) or (DHR2 [YKL078W] and FAL1 [YDR021W]) or (RVB1 [YDR190C] and RVB2 [YPL235W] and SWR1 [YDR334W]) or (INO80 [YGL150C] and RVB1 [YDR190C]) or (COX7 [YMR256C] and MCM3 [YEL032W] and MCM2 [YBL023C]) or (SSL2 [YIL143C] and QCR10 [YHR001W-A] and RAD3 [YER171W]) or (DBP5 [YOR046C] and RAD3 [YER171W]) or (BRR2 [YER172C] and PRP28 [YDR243C]) or (COX6 [YHR051W] and COX9 [YDL067C] and COX12 [YLR038C]) or (COX1 [Q0045] and ATP2 [YJR121W]) or (LHS1 [YKL073W] and KAR2 [YJL034W]) or (COX7 [YMR256C] and MCM5 [YLR274W]) or (COX6 [YHR051W] and AFG2 [YLR397C] and COX12 [YLR038C]) or (MCM4 [YPR019W] and COX7 [YMR256C]) or YND1 [YER005W] or YCF1 [YDR135C] or DED1 [YOR204W] or DBP3 [YGL078C] or PCA1 [YBR295W] or ENA1 [YDR040C] or CHL1 [YPL008W] or FUN30 [YAL019W] or DBP8 [YHR169W] or YRF1-3 [YGR296W] or DBP1 [YPL119C] or HAS1 [YMR290C] or YLR419W or STE6 [YKL209C] or YRF1-2 [YER190W] or YIL177C or YLL066C or PRP22 [YER013W] or ROK1 [YGL171W] or STH1 [YIL126W] or SPB4 [YFL002C] or VMA1 [YDL185W] or SPF1 [YEL031W] or SKI2 [YLR398C] or YRF1-5 [YLR467W] or PMA1 [YGL008C] or PRP43 [YGL120C] or SSB1 [YDL229W] or DRS1 [YLL008W] or CDC48 [YDL126C] or RAD26 [YJR035W] or YJL225C or YRF1-4 [YLR466W] or YPR204W or CCC2 [YDR270W] or DNA2 [YHR164C] or ECM32 [YER176W] or RAD54 [YGL163C] or YRF1-7 [YPL283C] or PMR1 [YGL167C] or HCA4 [YJL033W] or YBT1 [YLL048C] or RRM3 [YHR031C] or YPK9 [YOR291W] or YLL067C or PIF1 [YML061C] or TIF1 [YKR059W] or YRF1-1 [YDR545W] or SLH1 [YGR271W] or TIF2 [YJL138C] or DBP10 [YDL031W] or SSB2 [YNL209W] or YEL077C or SUV3 [YPL029W] or YRF1-8 [YOR396W] or YML133C or SGS1 [YMR190C] or SUB2 [YDL084W] or DBP6 [YNR038W] or RRP3 [YHR065C] or DBP2 [YNL112W] or HCS1 [YKL017C] or YRF1-6 [YNL339C] or MSS116 [YDR194C] or ECM16 [YMR128W] | -
phosphatidylethanolamine transport, ER membrane-cytoplasm | phosphatidylethanolamine backbone [endoplasmic reticulum membrane] <-> phosphatidylethanolamine backbone [cytoplasm] | several | - | (COX9 [YDL067C] and COX3 [Q0275] and COX12 [YLR038C] and COX13 [YGL191W] and COX2 [Q0250] and COX1 [Q0045] and COX4 [YGL187C]) or (QCR10 [YHR001W-A] and COX3 [Q0275] and COX2 [Q0250]) or (COX3 [Q0275] and COX12 [YLR038C] and COX2 [Q0250] and COX6 [YHR051W] and COX1 [Q0045]) or (COX9 [YDL067C] and COX3 [Q0275] and COX12 [YLR038C] and COX2 [Q0250] and COX8 [YLR395C]) or (COX9 [YDL067C] and COX3 [Q0275] and COX12 [YLR038C] and COX2 [Q0250] and COX7 [YMR256C]) or (COX5A [YNL052W] and COX9 [YDL067C] and COX3 [Q0275] and COX12 [YLR038C] and COX2 [Q0250]) or (DHH1 [YDL160C] and COX3 [Q0275]) or (SSL2 [YIL143C] and RAD3 [YER171W] and COX3 [Q0275] and COX7 [YMR256C]) or (MCM6 [YGL201C] and COX7 [YMR256C] and MCM2 [YBL023C]) or (MCM7 [YBR202W] and COX7 [YMR256C] and MCM2 [YBL023C]) or (DHR2 [YKL078W] and FAL1 [YDR021W]) or (RVB1 [YDR190C] and RVB2 [YPL235W] and SWR1 [YDR334W]) or (INO80 [YGL150C] and RVB1 [YDR190C]) or (COX7 [YMR256C] and MCM3 [YEL032W] and MCM2 [YBL023C]) or (SSL2 [YIL143C] and QCR10 [YHR001W-A] and RAD3 [YER171W]) or (DBP5 [YOR046C] and RAD3 [YER171W]) or (BRR2 [YER172C] and PRP28 [YDR243C]) or (COX6 [YHR051W] and COX9 [YDL067C] and COX12 [YLR038C]) or (COX1 [Q0045] and ATP2 [YJR121W]) or (LHS1 [YKL073W] and KAR2 [YJL034W]) or (COX7 [YMR256C] and MCM5 [YLR274W]) or (COX6 [YHR051W] and AFG2 [YLR397C] and COX12 [YLR038C]) or (MCM4 [YPR019W] and COX7 [YMR256C]) or YND1 [YER005W] or YCF1 [YDR135C] or DED1 [YOR204W] or DBP3 [YGL078C] or PCA1 [YBR295W] or ENA1 [YDR040C] or CHL1 [YPL008W] or FUN30 [YAL019W] or DBP8 [YHR169W] or YRF1-3 [YGR296W] or DBP1 [YPL119C] or HAS1 [YMR290C] or YLR419W or STE6 [YKL209C] or YRF1-2 [YER190W] or YIL177C or YLL066C or PRP22 [YER013W] or ROK1 [YGL171W] or STH1 [YIL126W] or SPB4 [YFL002C] or VMA1 [YDL185W] or SPF1 [YEL031W] or SKI2 [YLR398C] or YRF1-5 [YLR467W] or PMA1 [YGL008C] or PRP43 [YGL120C] or SSB1 [YDL229W] or DRS1 [YLL008W] or CDC48 [YDL126C] or RAD26 [YJR035W] or YJL225C or YRF1-4 [YLR466W] or YPR204W or CCC2 [YDR270W] or DNA2 [YHR164C] or ECM32 [YER176W] or RAD54 [YGL163C] or YRF1-7 [YPL283C] or PMR1 [YGL167C] or HCA4 [YJL033W] or YBT1 [YLL048C] or RRM3 [YHR031C] or YPK9 [YOR291W] or YLL067C or PIF1 [YML061C] or TIF1 [YKR059W] or YRF1-1 [YDR545W] or SLH1 [YGR271W] or TIF2 [YJL138C] or DBP10 [YDL031W] or SSB2 [YNL209W] or YEL077C or SUV3 [YPL029W] or YRF1-8 [YOR396W] or YML133C or SGS1 [YMR190C] or SUB2 [YDL084W] or DBP6 [YNR038W] or RRP3 [YHR065C] or DBP2 [YNL112W] or HCS1 [YKL017C] or YRF1-6 [YNL339C] or MSS116 [YDR194C] or ECM16 [YMR128W] | -
triglyceride transport, ER membrane-cytoplasm | triglyceride backbone [endoplasmic reticulum membrane] <-> triglyceride backbone [cytoplasm] | several | - | (COX9 [YDL067C] and COX3 [Q0275] and COX12 [YLR038C] and COX13 [YGL191W] and COX2 [Q0250] and COX1 [Q0045] and COX4 [YGL187C]) or (QCR10 [YHR001W-A] and COX3 [Q0275] and COX2 [Q0250]) or (COX3 [Q0275] and COX12 [YLR038C] and COX2 [Q0250] and COX6 [YHR051W] and COX1 [Q0045]) or (COX9 [YDL067C] and COX3 [Q0275] and COX12 [YLR038C] and COX2 [Q0250] and COX8 [YLR395C]) or (COX9 [YDL067C] and COX3 [Q0275] and COX12 [YLR038C] and COX2 [Q0250] and COX7 [YMR256C]) or (COX5A [YNL052W] and COX9 [YDL067C] and COX3 [Q0275] and COX12 [YLR038C] and COX2 [Q0250]) or (DHH1 [YDL160C] and COX3 [Q0275]) or (SSL2 [YIL143C] and RAD3 [YER171W] and COX3 [Q0275] and COX7 [YMR256C]) or (MCM6 [YGL201C] and COX7 [YMR256C] and MCM2 [YBL023C]) or (MCM7 [YBR202W] and COX7 [YMR256C] and MCM2 [YBL023C]) or (DHR2 [YKL078W] and FAL1 [YDR021W]) or (RVB1 [YDR190C] and RVB2 [YPL235W] and SWR1 [YDR334W]) or (INO80 [YGL150C] and RVB1 [YDR190C]) or (COX7 [YMR256C] and MCM3 [YEL032W] and MCM2 [YBL023C]) or (SSL2 [YIL143C] and QCR10 [YHR001W-A] and RAD3 [YER171W]) or (DBP5 [YOR046C] and RAD3 [YER171W]) or (BRR2 [YER172C] and PRP28 [YDR243C]) or (COX6 [YHR051W] and COX9 [YDL067C] and COX12 [YLR038C]) or (COX1 [Q0045] and ATP2 [YJR121W]) or (LHS1 [YKL073W] and KAR2 [YJL034W]) or (COX7 [YMR256C] and MCM5 [YLR274W]) or (COX6 [YHR051W] and AFG2 [YLR397C] and COX12 [YLR038C]) or (MCM4 [YPR019W] and COX7 [YMR256C]) or YND1 [YER005W] or YCF1 [YDR135C] or DED1 [YOR204W] or DBP3 [YGL078C] or PCA1 [YBR295W] or ENA1 [YDR040C] or CHL1 [YPL008W] or FUN30 [YAL019W] or DBP8 [YHR169W] or YRF1-3 [YGR296W] or DBP1 [YPL119C] or HAS1 [YMR290C] or YLR419W or STE6 [YKL209C] or YRF1-2 [YER190W] or YIL177C or YLL066C or PRP22 [YER013W] or ROK1 [YGL171W] or STH1 [YIL126W] or SPB4 [YFL002C] or VMA1 [YDL185W] or SPF1 [YEL031W] or SKI2 [YLR398C] or YRF1-5 [YLR467W] or PMA1 [YGL008C] or PRP43 [YGL120C] or SSB1 [YDL229W] or DRS1 [YLL008W] or CDC48 [YDL126C] or RAD26 [YJR035W] or YJL225C or YRF1-4 [YLR466W] or YPR204W or CCC2 [YDR270W] or DNA2 [YHR164C] or ECM32 [YER176W] or RAD54 [YGL163C] or YRF1-7 [YPL283C] or PMR1 [YGL167C] or HCA4 [YJL033W] or YBT1 [YLL048C] or RRM3 [YHR031C] or YPK9 [YOR291W] or YLL067C or PIF1 [YML061C] or TIF1 [YKR059W] or YRF1-1 [YDR545W] or SLH1 [YGR271W] or TIF2 [YJL138C] or DBP10 [YDL031W] or SSB2 [YNL209W] or YEL077C or SUV3 [YPL029W] or YRF1-8 [YOR396W] or YML133C or SGS1 [YMR190C] or SUB2 [YDL084W] or DBP6 [YNR038W] or RRP3 [YHR065C] or DBP2 [YNL112W] or HCS1 [YKL017C] or YRF1-6 [YNL339C] or MSS116 [YDR194C] or ECM16 [YMR128W] | -
phosphatidate transport | phosphatidate backbone [endoplasmic reticulum membrane] -> phosphatidate backbone [cytoplasm] | several | - | (COX9 [YDL067C] and COX3 [Q0275] and COX12 [YLR038C] and COX13 [YGL191W] and COX2 [Q0250] and COX1 [Q0045] and COX4 [YGL187C]) or (QCR10 [YHR001W-A] and COX3 [Q0275] and COX2 [Q0250]) or (COX3 [Q0275] and COX12 [YLR038C] and COX2 [Q0250] and COX6 [YHR051W] and COX1 [Q0045]) or (COX9 [YDL067C] and COX3 [Q0275] and COX12 [YLR038C] and COX2 [Q0250] and COX8 [YLR395C]) or (COX9 [YDL067C] and COX3 [Q0275] and COX12 [YLR038C] and COX2 [Q0250] and COX7 [YMR256C]) or (COX5A [YNL052W] and COX9 [YDL067C] and COX3 [Q0275] and COX12 [YLR038C] and COX2 [Q0250]) or (DHH1 [YDL160C] and COX3 [Q0275]) or (SSL2 [YIL143C] and RAD3 [YER171W] and COX3 [Q0275] and COX7 [YMR256C]) or (MCM6 [YGL201C] and COX7 [YMR256C] and MCM2 [YBL023C]) or (MCM7 [YBR202W] and COX7 [YMR256C] and MCM2 [YBL023C]) or (DHR2 [YKL078W] and FAL1 [YDR021W]) or (RVB1 [YDR190C] and RVB2 [YPL235W] and SWR1 [YDR334W]) or (INO80 [YGL150C] and RVB1 [YDR190C]) or (COX7 [YMR256C] and MCM3 [YEL032W] and MCM2 [YBL023C]) or (SSL2 [YIL143C] and QCR10 [YHR001W-A] and RAD3 [YER171W]) or (DBP5 [YOR046C] and RAD3 [YER171W]) or (BRR2 [YER172C] and PRP28 [YDR243C]) or (COX6 [YHR051W] and COX9 [YDL067C] and COX12 [YLR038C]) or (COX1 [Q0045] and ATP2 [YJR121W]) or (LHS1 [YKL073W] and KAR2 [YJL034W]) or (COX7 [YMR256C] and MCM5 [YLR274W]) or (COX6 [YHR051W] and AFG2 [YLR397C] and COX12 [YLR038C]) or (MCM4 [YPR019W] and COX7 [YMR256C]) or YND1 [YER005W] or YCF1 [YDR135C] or DED1 [YOR204W] or DBP3 [YGL078C] or PCA1 [YBR295W] or ENA1 [YDR040C] or CHL1 [YPL008W] or FUN30 [YAL019W] or DBP8 [YHR169W] or YRF1-3 [YGR296W] or DBP1 [YPL119C] or HAS1 [YMR290C] or YLR419W or STE6 [YKL209C] or YRF1-2 [YER190W] or YIL177C or YLL066C or PRP22 [YER013W] or ROK1 [YGL171W] or STH1 [YIL126W] or SPB4 [YFL002C] or VMA1 [YDL185W] or SPF1 [YEL031W] or SKI2 [YLR398C] or YRF1-5 [YLR467W] or PMA1 [YGL008C] or PRP43 [YGL120C] or SSB1 [YDL229W] or DRS1 [YLL008W] or CDC48 [YDL126C] or RAD26 [YJR035W] or YJL225C or YRF1-4 [YLR466W] or YPR204W or CCC2 [YDR270W] or DNA2 [YHR164C] or ECM32 [YER176W] or RAD54 [YGL163C] or YRF1-7 [YPL283C] or PMR1 [YGL167C] or HCA4 [YJL033W] or YBT1 [YLL048C] or RRM3 [YHR031C] or YPK9 [YOR291W] or YLL067C or PIF1 [YML061C] or TIF1 [YKR059W] or YRF1-1 [YDR545W] or SLH1 [YGR271W] or TIF2 [YJL138C] or DBP10 [YDL031W] or SSB2 [YNL209W] or YEL077C or SUV3 [YPL029W] or YRF1-8 [YOR396W] or YML133C or SGS1 [YMR190C] or SUB2 [YDL084W] or DBP6 [YNR038W] or RRP3 [YHR065C] or DBP2 [YNL112W] or HCS1 [YKL017C] or YRF1-6 [YNL339C] or MSS116 [YDR194C] or ECM16 [YMR128W] | -
diglyceride transport | diglyceride backbone [endoplasmic reticulum membrane] -> diglyceride backbone [cytoplasm] | several | - | (COX9 [YDL067C] and COX3 [Q0275] and COX12 [YLR038C] and COX13 [YGL191W] and COX2 [Q0250] and COX1 [Q0045] and COX4 [YGL187C]) or (QCR10 [YHR001W-A] and COX3 [Q0275] and COX2 [Q0250]) or (COX3 [Q0275] and COX12 [YLR038C] and COX2 [Q0250] and COX6 [YHR051W] and COX1 [Q0045]) or (COX9 [YDL067C] and COX3 [Q0275] and COX12 [YLR038C] and COX2 [Q0250] and COX8 [YLR395C]) or (COX9 [YDL067C] and COX3 [Q0275] and COX12 [YLR038C] and COX2 [Q0250] and COX7 [YMR256C]) or (COX5A [YNL052W] and COX9 [YDL067C] and COX3 [Q0275] and COX12 [YLR038C] and COX2 [Q0250]) or (DHH1 [YDL160C] and COX3 [Q0275]) or (SSL2 [YIL143C] and RAD3 [YER171W] and COX3 [Q0275] and COX7 [YMR256C]) or (MCM6 [YGL201C] and COX7 [YMR256C] and MCM2 [YBL023C]) or (MCM7 [YBR202W] and COX7 [YMR256C] and MCM2 [YBL023C]) or (DHR2 [YKL078W] and FAL1 [YDR021W]) or (RVB1 [YDR190C] and RVB2 [YPL235W] and SWR1 [YDR334W]) or (INO80 [YGL150C] and RVB1 [YDR190C]) or (COX7 [YMR256C] and MCM3 [YEL032W] and MCM2 [YBL023C]) or (SSL2 [YIL143C] and QCR10 [YHR001W-A] and RAD3 [YER171W]) or (DBP5 [YOR046C] and RAD3 [YER171W]) or (BRR2 [YER172C] and PRP28 [YDR243C]) or (COX6 [YHR051W] and COX9 [YDL067C] and COX12 [YLR038C]) or (COX1 [Q0045] and ATP2 [YJR121W]) or (LHS1 [YKL073W] and KAR2 [YJL034W]) or (COX7 [YMR256C] and MCM5 [YLR274W]) or (COX6 [YHR051W] and AFG2 [YLR397C] and COX12 [YLR038C]) or (MCM4 [YPR019W] and COX7 [YMR256C]) or YND1 [YER005W] or YCF1 [YDR135C] or DED1 [YOR204W] or DBP3 [YGL078C] or PCA1 [YBR295W] or ENA1 [YDR040C] or CHL1 [YPL008W] or FUN30 [YAL019W] or DBP8 [YHR169W] or YRF1-3 [YGR296W] or DBP1 [YPL119C] or HAS1 [YMR290C] or YLR419W or STE6 [YKL209C] or YRF1-2 [YER190W] or YIL177C or YLL066C or PRP22 [YER013W] or ROK1 [YGL171W] or STH1 [YIL126W] or SPB4 [YFL002C] or VMA1 [YDL185W] or SPF1 [YEL031W] or SKI2 [YLR398C] or YRF1-5 [YLR467W] or PMA1 [YGL008C] or PRP43 [YGL120C] or SSB1 [YDL229W] or DRS1 [YLL008W] or CDC48 [YDL126C] or RAD26 [YJR035W] or YJL225C or YRF1-4 [YLR466W] or YPR204W or CCC2 [YDR270W] or DNA2 [YHR164C] or ECM32 [YER176W] or RAD54 [YGL163C] or YRF1-7 [YPL283C] or PMR1 [YGL167C] or HCA4 [YJL033W] or YBT1 [YLL048C] or RRM3 [YHR031C] or YPK9 [YOR291W] or YLL067C or PIF1 [YML061C] or TIF1 [YKR059W] or YRF1-1 [YDR545W] or SLH1 [YGR271W] or TIF2 [YJL138C] or DBP10 [YDL031W] or SSB2 [YNL209W] or YEL077C or SUV3 [YPL029W] or YRF1-8 [YOR396W] or YML133C or SGS1 [YMR190C] or SUB2 [YDL084W] or DBP6 [YNR038W] or RRP3 [YHR065C] or DBP2 [YNL112W] or HCS1 [YKL017C] or YRF1-6 [YNL339C] or MSS116 [YDR194C] or ECM16 [YMR128W] | -
sn-2-acyl-1-lysophosphatidylinositol transport | sn-2-acyl-1-lysophosphatidylinositol backbone [endoplasmic reticulum membrane] -> sn-2-acyl-1-lysophosphatidylinositol backbone [cytoplasm] | several | - | (COX9 [YDL067C] and COX3 [Q0275] and COX12 [YLR038C] and COX13 [YGL191W] and COX2 [Q0250] and COX1 [Q0045] and COX4 [YGL187C]) or (QCR10 [YHR001W-A] and COX3 [Q0275] and COX2 [Q0250]) or (COX3 [Q0275] and COX12 [YLR038C] and COX2 [Q0250] and COX6 [YHR051W] and COX1 [Q0045]) or (COX9 [YDL067C] and COX3 [Q0275] and COX12 [YLR038C] and COX2 [Q0250] and COX8 [YLR395C]) or (COX9 [YDL067C] and COX3 [Q0275] and COX12 [YLR038C] and COX2 [Q0250] and COX7 [YMR256C]) or (COX5A [YNL052W] and COX9 [YDL067C] and COX3 [Q0275] and COX12 [YLR038C] and COX2 [Q0250]) or (DHH1 [YDL160C] and COX3 [Q0275]) or (SSL2 [YIL143C] and RAD3 [YER171W] and COX3 [Q0275] and COX7 [YMR256C]) or (MCM6 [YGL201C] and COX7 [YMR256C] and MCM2 [YBL023C]) or (MCM7 [YBR202W] and COX7 [YMR256C] and MCM2 [YBL023C]) or (DHR2 [YKL078W] and FAL1 [YDR021W]) or (RVB1 [YDR190C] and RVB2 [YPL235W] and SWR1 [YDR334W]) or (INO80 [YGL150C] and RVB1 [YDR190C]) or (COX7 [YMR256C] and MCM3 [YEL032W] and MCM2 [YBL023C]) or (SSL2 [YIL143C] and QCR10 [YHR001W-A] and RAD3 [YER171W]) or (DBP5 [YOR046C] and RAD3 [YER171W]) or (BRR2 [YER172C] and PRP28 [YDR243C]) or (COX6 [YHR051W] and COX9 [YDL067C] and COX12 [YLR038C]) or (COX1 [Q0045] and ATP2 [YJR121W]) or (LHS1 [YKL073W] and KAR2 [YJL034W]) or (COX7 [YMR256C] and MCM5 [YLR274W]) or (COX6 [YHR051W] and AFG2 [YLR397C] and COX12 [YLR038C]) or (MCM4 [YPR019W] and COX7 [YMR256C]) or YND1 [YER005W] or YCF1 [YDR135C] or DED1 [YOR204W] or DBP3 [YGL078C] or PCA1 [YBR295W] or ENA1 [YDR040C] or CHL1 [YPL008W] or FUN30 [YAL019W] or DBP8 [YHR169W] or YRF1-3 [YGR296W] or DBP1 [YPL119C] or HAS1 [YMR290C] or YLR419W or STE6 [YKL209C] or YRF1-2 [YER190W] or YIL177C or YLL066C or PRP22 [YER013W] or ROK1 [YGL171W] or STH1 [YIL126W] or SPB4 [YFL002C] or VMA1 [YDL185W] or SPF1 [YEL031W] or SKI2 [YLR398C] or YRF1-5 [YLR467W] or PMA1 [YGL008C] or PRP43 [YGL120C] or SSB1 [YDL229W] or DRS1 [YLL008W] or CDC48 [YDL126C] or RAD26 [YJR035W] or YJL225C or YRF1-4 [YLR466W] or YPR204W or CCC2 [YDR270W] or DNA2 [YHR164C] or ECM32 [YER176W] or RAD54 [YGL163C] or YRF1-7 [YPL283C] or PMR1 [YGL167C] or HCA4 [YJL033W] or YBT1 [YLL048C] or RRM3 [YHR031C] or YPK9 [YOR291W] or YLL067C or PIF1 [YML061C] or TIF1 [YKR059W] or YRF1-1 [YDR545W] or SLH1 [YGR271W] or TIF2 [YJL138C] or DBP10 [YDL031W] or SSB2 [YNL209W] or YEL077C or SUV3 [YPL029W] or YRF1-8 [YOR396W] or YML133C or SGS1 [YMR190C] or SUB2 [YDL084W] or DBP6 [YNR038W] or RRP3 [YHR065C] or DBP2 [YNL112W] or HCS1 [YKL017C] or YRF1-6 [YNL339C] or MSS116 [YDR194C] or ECM16 [YMR128W] | -
ATP transport | ATP [cytoplasm] + ADP [endoplasmic reticulum membrane] <-> ADP [cytoplasm] + ATP [endoplasmic reticulum membrane] | several | 2.7.4.6 | (COX9 [YDL067C] and COX3 [Q0275] and COX12 [YLR038C] and COX13 [YGL191W] and COX2 [Q0250] and COX1 [Q0045] and COX4 [YGL187C]) or (QCR10 [YHR001W-A] and COX3 [Q0275] and COX2 [Q0250]) or (COX3 [Q0275] and COX12 [YLR038C] and COX2 [Q0250] and COX6 [YHR051W] and COX1 [Q0045]) or (COX9 [YDL067C] and COX3 [Q0275] and COX12 [YLR038C] and COX2 [Q0250] and COX8 [YLR395C]) or (COX9 [YDL067C] and COX3 [Q0275] and COX12 [YLR038C] and COX2 [Q0250] and COX7 [YMR256C]) or (COX5A [YNL052W] and COX9 [YDL067C] and COX3 [Q0275] and COX12 [YLR038C] and COX2 [Q0250]) or (DHH1 [YDL160C] and COX3 [Q0275]) or (SSL2 [YIL143C] and RAD3 [YER171W] and COX3 [Q0275] and COX7 [YMR256C]) or (MCM6 [YGL201C] and COX7 [YMR256C] and MCM2 [YBL023C]) or (MCM7 [YBR202W] and COX7 [YMR256C] and MCM2 [YBL023C]) or (DHR2 [YKL078W] and FAL1 [YDR021W]) or (RVB1 [YDR190C] and RVB2 [YPL235W] and SWR1 [YDR334W]) or (INO80 [YGL150C] and RVB1 [YDR190C]) or (COX7 [YMR256C] and MCM3 [YEL032W] and MCM2 [YBL023C]) or (SSL2 [YIL143C] and QCR10 [YHR001W-A] and RAD3 [YER171W]) or (DBP5 [YOR046C] and RAD3 [YER171W]) or (BRR2 [YER172C] and PRP28 [YDR243C]) or (COX6 [YHR051W] and COX9 [YDL067C] and COX12 [YLR038C]) or (COX1 [Q0045] and ATP2 [YJR121W]) or (LHS1 [YKL073W] and KAR2 [YJL034W]) or (COX7 [YMR256C] and MCM5 [YLR274W]) or (COX6 [YHR051W] and AFG2 [YLR397C] and COX12 [YLR038C]) or (MCM4 [YPR019W] and COX7 [YMR256C]) or YND1 [YER005W] or YCF1 [YDR135C] or DED1 [YOR204W] or DBP3 [YGL078C] or PCA1 [YBR295W] or ENA1 [YDR040C] or CHL1 [YPL008W] or FUN30 [YAL019W] or DBP8 [YHR169W] or YRF1-3 [YGR296W] or DBP1 [YPL119C] or HAS1 [YMR290C] or YLR419W or STE6 [YKL209C] or YRF1-2 [YER190W] or YIL177C or YLL066C or PRP22 [YER013W] or ROK1 [YGL171W] or STH1 [YIL126W] or SPB4 [YFL002C] or VMA1 [YDL185W] or SPF1 [YEL031W] or SKI2 [YLR398C] or YRF1-5 [YLR467W] or PMA1 [YGL008C] or PRP43 [YGL120C] or SSB1 [YDL229W] or DRS1 [YLL008W] or CDC48 [YDL126C] or RAD26 [YJR035W] or YJL225C or YRF1-4 [YLR466W] or YPR204W or CCC2 [YDR270W] or DNA2 [YHR164C] or ECM32 [YER176W] or RAD54 [YGL163C] or YRF1-7 [YPL283C] or PMR1 [YGL167C] or HCA4 [YJL033W] or YBT1 [YLL048C] or RRM3 [YHR031C] or YPK9 [YOR291W] or YLL067C or PIF1 [YML061C] or TIF1 [YKR059W] or YRF1-1 [YDR545W] or SLH1 [YGR271W] or TIF2 [YJL138C] or DBP10 [YDL031W] or SSB2 [YNL209W] or YEL077C or SUV3 [YPL029W] or YRF1-8 [YOR396W] or YML133C or SGS1 [YMR190C] or SUB2 [YDL084W] or DBP6 [YNR038W] or RRP3 [YHR065C] or DBP2 [YNL112W] or HCS1 [YKL017C] or YRF1-6 [YNL339C] or MSS116 [YDR194C] or ECM16 [YMR128W] | -

Subsystem: Transport [c, erm]